One subsystem of ecModel (SysBioChalmers/EnzymeConstrained_humanModels), a genome-scale metabolic model of Homo sapiens: 54 reactions and 44 genes.
The model file names no subsystems; reactions are grouped by the subsystem or pathway that their identifiers have in BiGG, VMH, KEGG or MetaCyc, so a group may be only a fragment of its pathway.

1. HMR 4702, EC 4.1.1.-
   homogentisate + NADPH + O2 -> CO2 + gentisate aldehyde + H+ + H2O + NADP+  (cytosol)
   Genes: ALDH3B1 or ALDH3A1 or ALDH3B2 or ALDH1A3

2. (No1)
   gentisate aldehyde [cytosol] + H2O [cytosol] + NAD+ [cytosol] + 9.25926e-06 prot_Q06278 [extracellular] -> 2,5-dihydroxybenzoate [cytosol] + H+ [cytosol] + NADH [cytosol]
   Genes: AOX1

3. (No1)
   gentisate aldehyde [cytosol] + H2O [cytosol] + O2 [cytosol] + 9.25926e-06 prot_Q06278 [extracellular] -> 2,5-dihydroxybenzoate [cytosol] + H2O2 [cytosol]
   Genes: AOX1

4. (No1)
   phenylalanine [cytosol] + 0.000112007 prot_P20711 [extracellular] -> CO2 [cytosol] + phenethylamine [cytosol]
   Genes: DDC

5. (arm)
   H2O + O2 + phenethylamine -> pmet_HMR_4682  (cytosol)
   Genes: AOC1 or MAOB or AOC3 or AOC2 or MAOA

6. (arm)
   H2O + NAD+ + phenylacetaldehyde -> pmet_HMR_4683  (cytosol)
   Genes: ALDH3B1 or ALDH3A1 or ALDH3B2 or ALDH1A3

7. (arm)
   H2O + NAD+ + phenylacetaldehyde -> pmet_HMR_4685  (mitochondria)
   Genes: ALDH3B1 or ALDH3A1 or ALDH3B2 or ALDH1A3

8. (arm)
   H+ + NADPH + phenylacetate -> pmet_HMR_4686  (cytosol)
   Genes: ALDH3B1 or ALDH3A1 or ALDH3B2 or ALDH1A3

9. (arm)
   H+ + NADPH + phenylacetate -> pmet_HMR_4687  (mitochondria)
   Genes: ALDH3B1 or ALDH3A1 or ALDH3B2 or ALDH1A3

10. (arm)
   H+ + NADPH + O2 -> pmet_HMR_7701  (cytosol)
   Genes: DUOX1 or DUOX2

11. (arm)
   H2O + methylamine + O2 -> pmet_HMR_8529  (cytosol)
   Genes: AOC1 or AOC3 or AOC2

12. (arm)
   PAPS + triiodothyronine -> pmet_HMR_8534  (cytosol)
   Genes: SULT1A1 or SULT1A2 or SULT1A3

13. (arm)
   PAPS + tyramine -> pmet_HMR_8535  (cytosol)
   Genes: SULT1A1 or SULT1A2 or SULT1A3

14. (No1)
   O2 [cytosol] + tetrahydrobiopterin [cytosol] + tyrosine [cytosol] + 0.000478927 prot_P07101 [extracellular] -> 4alpha-hydroxytetrahydrobiopterin [cytosol] + L-dopa [cytosol]
   Genes: TH

15. (No1)
   2 L-dopa [cytosol] + O2 [cytosol] + 9.61058e-06 prot_P14679 [extracellular] -> 2 H2O [cytosol] + 2 L-dopaquinone [cytosol]
   Genes: TYR

16. Dopaquinone Isomerase 1, EC 2.4.1.130
   L-dopaquinone -> 2-carboxy-2,3-dihydro-5,6-dihydroxyindole + H+  (cytosol)

17. Dopaquinone Isomerase 1 (reversible), EC 2.4.1.130
   2-carboxy-2,3-dihydro-5,6-dihydroxyindole + H+ -> L-dopaquinone  (cytosol)

18. (No1)
   2 2-carboxy-2,3-dihydro-5,6-dihydroxyindole [cytosol] + O2 [cytosol] + 9.61058e-06 prot_P14679 [extracellular] -> 2 H2O [cytosol] + 2 L-dopachrome [cytosol]
   Genes: TYR

19. HMR_9733
   L-dopachrome -> CO2 + 5,6-dihydroxyindole  (cytosol)
   Genes: SULT1A1 or SULT1A2 or SULT1A3

20. (No1)
   O2 [cytosol] + 2 5,6-dihydroxyindole [cytosol] + 9.61058e-06 prot_P14679 [extracellular] -> 2 H2O [cytosol] + 2 indole-5,6-quinone [cytosol]
   Genes: TYR

21. 3-Hydroxy-L-Tyrosine Carboxy-Lyase (No1)
   H+ [cytosol] + L-dopa [cytosol] + 0.00396825 prot_P20711 [extracellular] -> CO2 [cytosol] + dopamine [cytosol]
   Genes: DDC

22. (arm)
   dopamine + PAPS -> pmet_HMR_7689  (cytosol)
   Genes: SULT1A1 or SULT1A2 or SULT1A3

23. Dopamine 4-O-Sulfotransferase (arm)
   dopamine + PAPS -> pmet_DOPASULT4  (cytosol)
   Genes: SULT1A1 or SULT1A3

24. Dopamine 4-O-Glucuronidation (arm)
   dopamine + UDP-glucuronate -> pmet_UDPG4DOPA  (cytosol)
   Genes: CHPF or CHSY1 or CSGALNACT1 or CSGALNACT2 or CHSY3

25. Dopamine 3-O-Glucuronidation (arm)
   dopamine + UDP-glucuronate -> pmet_UDPG3DOPA  (cytosol)
   Genes: CHPF or CHSY1 or CSGALNACT1 or CSGALNACT2 or CHSY3

26. Tyrosinase: Dopamine Oxidation (No1)
   2 dopamine [cytosol] + O2 [cytosol] + 9.61058e-06 prot_P14679 [extracellular] -> 2 dopamine-O-quinone [cytosol] + 2 H2O [cytosol]
   Genes: TYR

27. (No1)
   O2 [cytosol] + 2 tyrosine [cytosol] + 9.61058e-06 prot_P14679 [extracellular] -> 2 L-dopa [cytosol]
   Genes: TYR

28. 3, 4-Dihydroxyphenylacetate:Amet O-Methyltransferase (No1)
   3,4-dihydroxyphenylacetate [cytosol] + SAM [cytosol] + 0.000280584 prot_P21964 [extracellular] -> H+ [cytosol] + homovanillate [cytosol] + SAH [cytosol]
   Genes: COMT

29. Noradrenaline N-Methyltransferase (No1)
   noradrenaline [cytosol] + SAM [cytosol] + 0.00587268 prot_P11086 [extracellular] -> adrenaline [cytosol] + H+ [cytosol] + SAH [cytosol]
   Genes: PNMT

30. S-Adenosyl-L-Methionine:Catechol O-Methyltransferase (No1)
   adrenaline [cytosol] + SAM [cytosol] + 3.15657e-06 prot_Q86VU5 [extracellular] -> H+ [cytosol] + L-metanephrine [cytosol] + SAH [cytosol]
   Genes: COMTD1

31. Tyrosinase (No1)
   5,6-dihydroxyindole-2-carboxylate [cytosol] + 9.61058e-06 prot_P17643 [extracellular] -> Melanin [cytosol]
   Genes: TYRP1

32. Glucuronosyltransferase (No1)
   3,5-diiodo-L-thyronine [cytosol] + UDP-glucuronate [cytosol] + 1.93992e-07 prot_P22309 [extracellular] -> 3,5-diiodo-L-thyronine-beta-D-glucuronoside [cytosol] + H+ [cytosol] + UDP [cytosol]
   Genes: UGT1A1

33. Glucuronosyltransferase (No1)
   thyroxine [cytosol] + UDP-glucuronate [cytosol] + 1.93992e-07 prot_P22309 [extracellular] -> 3,5,3,5-tetraiodo-L-thyronine-beta-D-glucuronoside [cytosol] + H+ [cytosol] + UDP [cytosol]
   Genes: UGT1A1

34. Glucuronosyltransferase (No1)
   reverse triiodthyronine [cytosol] + UDP-glucuronate [cytosol] + 1.93992e-07 prot_P22309 [extracellular] -> 3,3,5-triiodo-L-thyronine-beta-D-glucuronoside [cytosol] + H+ [cytosol] + UDP [cytosol]
   Genes: UGT1A1

35. Glucuronosyltransferase (No1)
   triiodothyronine [cytosol] + UDP-glucuronate [cytosol] + 1.93992e-07 prot_P22309 [extracellular] -> 3,5,3-triiodo-L-thyronine-beta-D-glucuronoside [cytosol] + H+ [cytosol] + UDP [cytosol]
   Genes: UGT1A1

36. Formation of Vanilpyruvic Acid from Vanilalanine (arm)
   3-O-methyldopa + AKG -> pmet_VANILPYRc  (cytosol)
   Genes: GPT2 or GPT

37. 3, 4-Dihydroxyphenylethanol:NADP+ Reductase (No1)
   3,4-dihydroxyphenylacetaldehyde [cytosol] + H+ [cytosol] + NADPH [cytosol] + 4.2735e-05 prot_P14550 [extracellular] -> NADP+ [cytosol] + 3,4-Dihydroxyphenylethanol [cytosol]
   Genes: AKR1A1

38. Tyrosinase: 5, 6-Dihydroxyindole Oxygen Oxidoreductase (No1)
   2 dopaminochrome [cytosol] + O2 [cytosol] + 9.61058e-06 prot_P14679 [extracellular] -> 2 H2O [cytosol] + 2 Indole-5,6-Quinone [cytosol]
   Genes: TYR

39. (reversible) (arm)
   H2O + NADP+ + phenylacetaldehyde -> pmet_HMR_4686_REV  (cytosol)
   Genes: ALDH3B1 or ALDH3A1 or ALDH3B2 or ALDH1A3

40. (reversible) (arm)
   H2O + NADP+ + phenylacetaldehyde -> pmet_HMR_4687_REV  (mitochondria)
   Genes: ALDH3B1 or ALDH3A1 or ALDH3B2 or ALDH1A3

41. (reversible) (arm)
   formylglutathione + H+ + NADH -> pmet_HMR_8530_REV  (cytosol)
   Genes: ADHFE1 or ADH6 or ADH1A or ADH7 or ADH1B or ADH5 or ADH4 or ADH1C

42. Formation of Vanilpyruvic Acid from Vanilalanine (reversible) (arm)
   glutamate + Vanilpyruvic Acid -> pmet_VANILPYRc_REV  (cytosol)
   Genes: GPT2 or GPT

43. (No1)
   formaldehyde [cytosol] + GSH [cytosol] + 0.00218723 prot_P35914 [extracellular] -> hydroxymethylglutathione [cytosol]
   Genes: HMGCL

44. (reversible) (No1)
   hydroxymethylglutathione [cytosol] + 0.00218723 prot_P35914 [extracellular] -> formaldehyde [cytosol] + GSH [cytosol]
   Genes: HMGCL

45. (arm)
   formaldehyde + GSH + NAD+ -> pmet_HMR_8530  (cytosol)
   Genes: ADHFE1 or ADH6 or ADH1A or ADH7 or ADH1B or ADH5 or ADH4 or ADH1C

46. 2, 3-Dihydro-1H-Indole-5, 6-Dione Glutathione Conjugation (No1)
   GSH [cytosol] + 2,3-Dihydro-1H-Indole-5,6-Dione [cytosol] + 2.02758e-07 prot_P28161 [extracellular] -> 4-S-Glutathionyl-5,6-Dihydroxyindoline [cytosol]
   Genes: GSTM2

47. 2, 3-Dihydro-1H-Indole-5, 6-Dione Glutathione Conjugation (reversible) (No1)
   4-S-Glutathionyl-5,6-Dihydroxyindoline [cytosol] + 2.89352e-08 prot_P28161 [extracellular] -> GSH [cytosol] + 2,3-Dihydro-1H-Indole-5,6-Dione [cytosol]
   Genes: GSTM2

48. Dt-Diaphorase: NADP Quinone Oxireductase (No1)
   H+ [cytosol] + NADPH [cytosol] + 2,3-Dihydro-1H-Indole-5,6-Dione [cytosol] + 5.27093e-06 prot_P15559 [extracellular] -> leukoaminochrome [cytosol] + NADP+ [cytosol]
   Genes: NQO1

49. Dt-Diaphorase: NAD Quinone Oxireductase (No1)
   H+ [cytosol] + NADH [cytosol] + 2,3-Dihydro-1H-Indole-5,6-Dione [cytosol] + 1.44676e-06 prot_P15559 [extracellular] -> leukoaminochrome [cytosol] + NAD+ [cytosol]
   Genes: NQO1

50. (No1)
   2 H+ [cytosol] + H2O2 [cytosol] + 2 iodide [cytosol] + 8.02826e-06 prot_P07202 [extracellular] -> 2 H2O [cytosol] + iodine [cytosol]
   Genes: TPO

51. (No1)
   3-iodo-L-tyrosine [cytosol] + iodine [cytosol] + 8.02826e-06 prot_P07202 [extracellular] -> 3,5-diiodo-L-tyrosine [cytosol] + H+ [cytosol] + iodide [cytosol]
   Genes: TPO

52. (No1)
   iodine [cytosol] + tyrosine [cytosol] + 8.02826e-06 prot_P07202 [extracellular] -> 3-iodo-L-tyrosine [cytosol] + H+ [cytosol] + iodide [cytosol]
   Genes: TPO

53. Gamma-Glutamyltransferase (No1)
   H2O + 5-S-glutathionyl-L-dopa + 2.41546e-07 prot_P36269 -> glutamate + 5-S-Cysteinylglycine Dopa  (extracellular)
   Genes: GGT5

54. Gamma-Glutamyltransferase (reversible) (No1)
   glutamate + 5-S-Cysteinylglycine Dopa + 2.41546e-07 prot_P36269 -> H2O + 5-S-glutathionyl-L-dopa  (extracellular)
   Genes: GGT5

Subsystem: Tyrosine metabolism